One subsystem of Model Exported from COBRA Toolbox (emilpaulitz/PCM), a genome-scale metabolic model of an organism or community that the file does not name: 12 reactions and 2 genes.

1. L-aspartate:oxygen oxidoreductase, EC 1.4.3.16
   O2, oxygen + Aspartate → Hydrogen peroxide + iminoaspartate  (chloroplast)
   Genes: ATYo_0_5G22500

2. NADPH:NAD+ oxidoreductase, EC 1.6.1.1, 1.6.1.2, 1.6.1.3
   Nicotinamide adenine dinucleotide + Nicotinamide adenine dinucleotide phosphate - reduced ⇌ Nicotinamide adenine dinucleotide - reduced + Nicotinamide adenine dinucleotide phosphate  (chloroplast)

3. NAD+ phosphohydrolase, EC 3.6.1.22, 3.6.1.9
   H2O, water + Nicotinamide adenine dinucleotide → Adenosine 5-monophosphate + 2 H+, proton + Nicotinamide D-ribonucleotide  (chloroplast)
   Genes: At5g20070
   Note: Imported from aragem model, gpr from Uniprot

4. nicotinamide amidohydrolase, EC 3.5.1.19
   H2O, water + H+, proton + Nicotinamide → Ammonia + Nicotinate  (chloroplast)
   Note: Evidence and GPR from Uniprot or BRENDA

5. 5-phospho-alpha-D-ribose 1-diphosphate:nicotinate ligase (ADP, diphosphate-forming), EC 6.3.4.21
   H2O, water + Adenosine 5-triphosphate + 5-Phosphoribosyl 1-pyrophosphate + Nicotinate → Adenosine 5-diphosphate + Orthophosphate + Diphosphate, Pyrophosphate + H+, proton + Nicotinic acid ribonucleotide  (chloroplast)
   Note: Evidence and GPR from Uniprot or BRENDA

6. ATP:nicotinamide-nucleotide adenylyltransferase, EC 2.7.7.1, 2.7.7.18
   Adenosine 5-triphosphate + H+, proton + Nicotinamide D-ribonucleotide → Nicotinamide adenine dinucleotide + Diphosphate, Pyrophosphate  (chloroplast)
   Note: Evidence and GPR from Uniprot or BRENDA

7. ATP:nicotinamide-nucleotide adenylyltransferase, EC 2.7.7.1, 2.7.7.18
   Adenosine 5-triphosphate + H+, proton + Nicotinic acid ribonucleotide → Diphosphate, Pyrophosphate + Deamino-NAD+  (chloroplast)
   Note: Evidence and GPR from Uniprot or BRENDA

8. deamino-NAD+ nucleotidohydrolase, EC 3.6.1.22, 3.6.1.9
   H2O, water + Deamino-NAD+ → Adenosine 5-monophosphate + 2 H+, proton + Nicotinic acid ribonucleotide  (chloroplast)
   Genes: At5g20070
   Note: Imported from aragem model, gpr from Uniprot

9. deamido-NAD+:ammonia ligase (AMP-forming), EC 6.3.1.5, 6.3.5.1
   Adenosine 5-triphosphate + Ammonia + Deamino-NAD+ → Nicotinamide adenine dinucleotide + Diphosphate, Pyrophosphate + Adenosine 5-monophosphate + H+, proton  (chloroplast)
   Note: Evidence and GPR from Uniprot or BRENDA

10. deamido-NAD+:L-glutamine amido-ligase (AMP-forming), EC 6.3.5.1
   H2O, water + Adenosine 5-triphosphate + Glutamine + Deamino-NAD+ → Nicotinamide adenine dinucleotide + Diphosphate, Pyrophosphate + Adenosine 5-monophosphate + Glutamate + H+, proton  (chloroplast)
   Note: Evidence and GPR from Uniprot or BRENDA

11. NADP+ 2'-phosphohydrolase, EC 3.1.3.108
   H2O, water + Nicotinamide adenine dinucleotide phosphate → Nicotinamide adenine dinucleotide + Orthophosphate  (chloroplast)
   Note: Evidence and GPR from Uniprot or BRENDA

12. succinate-semialdehyde:NAD+ oxidoreductase, EC 1.2.1.16, 1.2.1.24
   H2O, water + Nicotinamide adenine dinucleotide + Succinate semialdehyde → Nicotinamide adenine dinucleotide - reduced + H+, proton + Succinate  (chloroplast)
   Note: Evidence and GPR from Uniprot or BRENDA

Genes: ATYo_0_5G22500, At5g20070

Subsystem: Nicotinate and nicotinamide metabolism